Biosynthesis of nucleotide sugars - Propionimicrobium sp. PCR01-08-3
KEGG pathway prop01250
Organism: Propionimicrobium sp. PCR01-08-3 (Prokaryotes > Bacteria > Actinomycetota > Propionimicrobium)
Genes are placed on KEGG's reference pathway by orthology. The organism may not use every step.
Class: Pathway map

[UDP-MurNAc biosynthesis, Fru-6P => UDP-MurNAc (module M00995, complete in this genome)]
Step 1: D-Fructose 6-phosphate => D-Glucosamine 6-phosphate. L-Glutamine + D-Fructose 6-phosphate <=> L-Glutamate + D-Glucosamine 6-phosphate (R00768, EC 2.6.1.16). Catalysed by glutamine---fructose-6-phosphate transaminase (isomerizing): glmS (QQ658_02465).
Step 2: D-Glucosamine 6-phosphate => alpha-D-Glucosamine 1-phosphate. alpha-D-Glucosamine 1-phosphate <=> D-Glucosamine 6-phosphate (R02060, EC 5.4.2.10). Catalysed by phosphoglucosamine mutase: glmM (QQ658_02420).
Step 3: alpha-D-Glucosamine 1-phosphate => N-Acetyl-alpha-D-glucosamine 1-phosphate. Acetyl-CoA + alpha-D-Glucosamine 1-phosphate <=> CoA + N-Acetyl-alpha-D-glucosamine 1-phosphate (R05332, EC 2.3.1.157). Catalysed by bifunctional UDP-N-acetylglucosamine pyrophosphorylase / glucosamine-1-phosphate N-acetyltransferase: glmU (QQ658_01280).
Step 4: N-Acetyl-alpha-D-glucosamine 1-phosphate => UDP-N-acetyl-alpha-D-glucosamine. UTP + N-Acetyl-alpha-D-glucosamine 1-phosphate <=> Diphosphate + UDP-N-acetyl-alpha-D-glucosamine (R00416, EC 2.7.7.23). Catalysed by bifunctional UDP-N-acetylglucosamine pyrophosphorylase / glucosamine-1-phosphate N-acetyltransferase: glmU.
Step 5: UDP-N-acetyl-alpha-D-glucosamine => UDP-N-acetyl-3-(1-carboxyvinyl)-D-glucosamine. Phosphoenolpyruvate + UDP-N-acetyl-alpha-D-glucosamine <=> UDP-N-acetyl-3-(1-carboxyvinyl)-D-glucosamine + Orthophosphate (R00660, EC 2.5.1.7). Catalysed by UDP-N-acetylglucosamine 1-carboxyvinyltransferase: QQ658_07280.
Step 6: UDP-N-acetyl-3-(1-carboxyvinyl)-D-glucosamine => UDP-N-acetylmuramate. UDP-N-acetylmuramate + NAD+ <=> UDP-N-acetyl-3-(1-carboxyvinyl)-D-glucosamine + NADH + H+ (R03191, EC 1.3.1.98). Catalysed by UDP-N-acetylmuramate dehydrogenase: QQ658_02005. Alternatively: UDP-N-acetylmuramate + NADP+ <=> UDP-N-acetyl-3-(1-carboxyvinyl)-D-glucosamine + NADPH + H+ (R03192, EC 1.3.1.98). Catalysed by UDP-N-acetylmuramate dehydrogenase: QQ658_02005.

[UDP-Glc biosynthesis, Glc => UDP-Glc (module M00549, complete in this genome)]
Step 1: alpha-D-Glucose => alpha-D-Glucose 6-phosphate. ATP + alpha-D-Glucose <=> ADP + alpha-D-Glucose 6-phosphate (R01786, EC 2.7.1.2). Catalysed by glucokinase: QQ658_12875. Alternatively: Polyphosphate + alpha-D-Glucose <=> Polyphosphate + alpha-D-Glucose 6-phosphate (R02189, EC 2.7.1.63). Catalysed by polyphosphate glucokinase: QQ658_00070, QQ658_07085.
Step 2: alpha-D-Glucose 6-phosphate => D-Glucose 1-phosphate. D-Glucose 1-phosphate <=> alpha-D-Glucose 6-phosphate (R00959, EC 5.4.2.2). Catalysed by phosphoglucomutase: pgm (QQ658_05665).
Step 3: D-Glucose 1-phosphate => UDP-glucose. UTP + D-Glucose 1-phosphate <=> Diphosphate + UDP-glucose (R00289, EC 2.7.7.9). Catalysed by UTP--glucose-1-phosphate uridylyltransferase: QQ658_01530.

[dTDP-L-Rha biosynthesis, Glc-1P => dTDP-L-Rha (module M00793, complete in this genome)]
Step 1: D-Glucose 1-phosphate => dTDP-glucose. dTTP + D-Glucose 1-phosphate <=> Diphosphate + dTDP-glucose (R02328, EC 2.7.7.24). Catalysed by glucose-1-phosphate thymidylyltransferase: rfbA (QQ658_14225).
Step 2: dTDP-glucose => dTDP-4-oxo-6-deoxy-D-glucose. dTDP-glucose <=> dTDP-4-oxo-6-deoxy-D-glucose + H2O (R06513, EC 4.2.1.46). Catalysed by dTDP-glucose 4,6-dehydratase: rfbB (QQ658_14210).
Step 3: dTDP-4-oxo-6-deoxy-D-glucose <=> dTDP-4-dehydro-beta-L-rhamnose (R06514, EC 5.1.3.13). Catalysed by dTDP-4-dehydrorhamnose 3,5-epimerase/reductase: QQ658_14215.
Step 4: dTDP-4-dehydro-beta-L-rhamnose => dTDP-L-rhamnose. dTDP-L-rhamnose + NADP+ <=> dTDP-4-dehydro-beta-L-rhamnose + NADPH + H+ (R02777, EC 1.1.1.133). Catalysed by dTDP-4-dehydrorhamnose 3,5-epimerase/reductase: QQ658_14215.

[UDP-L-FucNAc biosynthesis, UDP-GlcNAc => UDP-L-FucNAc (module M00923, complete in this genome)]
Step 1: UDP-N-acetyl-alpha-D-glucosamine => UDP-2-acetamido-2,6-dideoxy-beta-L-arabino-hexos-4-ulose. UDP-N-acetyl-alpha-D-glucosamine <=> UDP-2-acetamido-2,6-dideoxy-beta-L-arabino-hexos-4-ulose + H2O (R09697, EC 4.2.1.115). Catalysed by UDP-N-acetylglucosamine 4,6-dehydratase: QQ658_01140.
Step 2: UDP-2-acetamido-2,6-dideoxy-beta-L-arabino-hexos-4-ulose <=> UDP-2-acetamido-2,6-dideoxy-beta-L-lyxo-4-hexulose (R12553, EC 1.1.1.367). Catalysed by UDP-2-acetamido-2,6-beta-L-arabino-hexul-4-ose reductase: QQ658_01130.
Step 3: UDP-2-acetamido-2,6-dideoxy-beta-L-lyxo-4-hexulose => UDP-2-acetamido-2,6-dideoxy-beta-L-talose. UDP-2-acetamido-2,6-dideoxy-beta-L-lyxo-4-hexulose + NADPH + H+ <=> UDP-2-acetamido-2,6-dideoxy-beta-L-talose + NADP+ (R12552, EC 1.1.1.367). Catalysed by UDP-2-acetamido-2,6-beta-L-arabino-hexul-4-ose reductase: QQ658_01130.
Step 4: UDP-2-acetamido-2,6-dideoxy-beta-L-talose <=> UDP-N-acetyl-beta-L-fucosamine (R10676, EC 5.1.3.28). Catalysed by UDP-N-acetyl-L-fucosamine synthase: wecB (QQ658_01125).

[ADP-LDmanHep biosynthesis, sedoheptulose-7P => ADP-LDmanHep (module M00064, partly present)]
Step 1: Sedoheptulose 7-phosphate <=> D-glycero-beta-D-manno-Heptose 7-phosphate (R05645, EC 5.3.1.28). Catalysed by D-sedoheptulose 7-phosphate isomerase: QQ658_11740.
Step 2: D-glycero-beta-D-manno-Heptose 7-phosphate => D-glycero-beta-D-manno-Heptose 1,7-bisphosphate. ATP + D-glycero-beta-D-manno-Heptose 7-phosphate <=> ADP + D-glycero-beta-D-manno-Heptose 1,7-bisphosphate (R05646, EC 2.7.1.167). Catalysed by D-beta-D-heptose 7-phosphate kinase / D-beta-D-heptose 1-phosphate adenosyltransferase: rfaE2 (QQ658_11715), QQ658_11735.
Step 3: D-glycero-beta-D-manno-Heptose 1,7-bisphosphate => D-glycero-beta-D-manno-Heptose 1-phosphate. D-glycero-beta-D-manno-Heptose 1,7-bisphosphate + H2O <=> D-glycero-beta-D-manno-Heptose 1-phosphate + Orthophosphate (R05647, EC 3.1.3.82). Catalysed by D-glycero-D-manno-heptose 1,7-bisphosphate phosphatase: QQ658_11760.
Step 4: D-glycero-beta-D-manno-Heptose 1-phosphate => ADP-D-glycero-beta-D-manno-heptose. ATP + D-glycero-beta-D-manno-Heptose 1-phosphate <=> Diphosphate + ADP-D-glycero-beta-D-manno-heptose (R05644, EC 2.7.7.70). Catalysed by D-beta-D-heptose 7-phosphate kinase / D-beta-D-heptose 1-phosphate adenosyltransferase: rfaE2, QQ658_11735.
Step 5: ADP-D-glycero-beta-D-manno-heptose => ADP-L-glycero-beta-D-manno-heptose. Reaction R05176. No gene is listed for this step.

[GDP-DDmanHep biosynthesis, sedoheptulose-7P => GDP-DDmanHep (module M01028, partly present)]
Step 1: Sedoheptulose 7-phosphate <=> D-glycero-alpha-D-manno-Heptose 7-phosphate (R09769, EC 5.3.1.28). Catalysed by D-sedoheptulose 7-phosphate isomerase: QQ658_11740.
Step 2: D-glycero-alpha-D-manno-Heptose 7-phosphate => D-glycero-alpha-D-manno-Heptose 1,7-bisphosphate. Reaction R09770. No gene is listed for this step.
Step 3: D-glycero-alpha-D-manno-Heptose 1,7-bisphosphate => D-glycero-alpha-D-manno-Heptose 1-phosphate. D-glycero-alpha-D-manno-Heptose 1,7-bisphosphate + H2O <=> D-glycero-alpha-D-manno-Heptose 1-phosphate + Orthophosphate (R09771, EC 3.1.3.83). Catalysed by D-glycero-D-manno-heptose 1,7-bisphosphate phosphatase: QQ658_11760.
Step 4: D-glycero-alpha-D-manno-Heptose 1-phosphate => GDP-D-glycero-alpha-D-manno-heptose. Reaction R09772. No gene is listed for this step.

[UDP-GalNAcA biosynthesis, UDP-GlcNAc => UDP-GalNAcA (module M01036, partly present)]
Step 1: UDP-N-acetyl-alpha-D-glucosamine => UDP-N-acetyl-2-amino-2-deoxy-D-glucuronate. UDP-N-acetyl-alpha-D-glucosamine + 2 NAD+ + H2O <=> UDP-N-acetyl-2-amino-2-deoxy-D-glucuronate + 2 NADH + 2 H+ (R00421, EC 1.1.1.136). Catalysed by UDP-N-acetyl-D-glucosamine/UDP-N-acetyl-D-galactosamine dehydrogenase: tviB (QQ658_01105).
Step 2: UDP-N-acetyl-2-amino-2-deoxy-D-glucuronate <=> UDP-N-acetyl-D-galactosaminuronic acid. Reaction R08706. No gene is listed for this step.
Step 3: From the substrate of step 1: UDP-N-acetyl-alpha-D-glucosamine <=> UDP-N-acetyl-D-galactosamine. Reaction R00418. No gene is listed for this step.
Step 4: UDP-N-acetyl-D-galactosamine => UDP-N-acetyl-D-galactosaminuronic acid. UDP-N-acetyl-D-galactosamine + 2 NAD+ + H2O <=> UDP-N-acetyl-D-galactosaminuronic acid + 2 NADH + 2 H+ (R06894, EC 1.1.1.-). Catalysed by UDP-N-acetyl-D-glucosamine/UDP-N-acetyl-D-galactosamine dehydrogenase: tviB.

[GDP-Man biosynthesis, Fru-6P => GDP-Man (module M01000, partly present)]
Step 1: D-Fructose 6-phosphate <=> D-Mannose 6-phosphate. D-Mannose 6-phosphate <=> D-Fructose 6-phosphate (R00772, EC 5.3.1.8). Catalysed by mannose-6-phosphate isomerase: manA (QQ658_00430).
Step 2: D-Mannose 6-phosphate => D-Mannose 1-phosphate. Reaction R01818. No gene is listed for this step.
Step 3: D-Mannose 1-phosphate => GDP-mannose. GTP + D-Mannose 1-phosphate <=> Diphosphate + GDP-mannose (R00885, EC 2.7.7.13). Catalysed by mannose-1-phosphate guanylyltransferase: QQ658_02865.

[Further reactions]
1,6-Anhydro-N-acetyl-beta-muramate => N-Acetylmuramic acid 6-phosphate. ATP + 1,6-Anhydro-N-acetyl-beta-muramate + H2O <=> ADP + N-Acetylmuramic acid 6-phosphate (R12755, EC 2.7.1.170). Catalysed by anhydro-N-acetylmuramic acid kinase: QQ658_13230.
UDP-glucose => UDP-glucuronate. UDP-glucose + H2O + 2 NAD+ <=> UDP-glucuronate + 2 NADH + 2 H+ (R00286, EC 1.1.1.22). Catalysed by UDPglucose 6-dehydrogenase: QQ658_01080.
alpha-D-Galactose => alpha-D-Galactose 1-phosphate. ATP + alpha-D-Galactose <=> ADP + alpha-D-Galactose 1-phosphate (R01092, EC 2.7.1.6). Catalysed by galactokinase: QQ658_09550.
UDP-glucose <=> UDP-alpha-D-galactose (R00291, EC 5.1.3.2). Catalysed by UDP-glucose 4-epimerase: QQ658_01100, galE (QQ658_14200).
D-Glucose 1-phosphate => ADP-glucose. ATP + D-Glucose 1-phosphate <=> Diphosphate + ADP-glucose (R00948, EC 2.7.7.27). Catalysed by glucose-1-phosphate adenylyltransferase: glgC (QQ658_09720).
alpha-D-Glucose 6-phosphate <=> D-Fructose 6-phosphate (R13199, EC 5.3.1.9). Catalysed by glucose-6-phosphate isomerase: pgi (QQ658_00055).
UDP-glucose => UDP-6-sulfoquinovose. UDP-glucose + Sulfite <=> UDP-6-sulfoquinovose + H2O (R05775, EC 3.13.1.1). Catalysed by UDP-sulfoquinovose synthase: QQ658_07075.
D-Fructose => D-Fructose 6-phosphate. ATP + D-Fructose <=> ADP + D-Fructose 6-phosphate (R00760, EC 2.7.1.4). Catalysed by fructokinase: QQ658_12535.

[Modules complete in this genome]
UDP-Glc biosynthesis, Glc => UDP-Glc (M00549)
dTDP-L-Rha biosynthesis, Glc-1P => dTDP-L-Rha (M00793)
UDP-L-FucNAc biosynthesis, UDP-GlcNAc => UDP-L-FucNAc (M00923)
UDP-GlcNAc biosynthesis, prokaryotes, Fru-6P => UDP-GlcNAc (M00909)
UDP-MurNAc biosynthesis, Fru-6P => UDP-MurNAc (M00995)
